One subsystem of SRR9206497.asm1 (Gibbons-Lab/2021_microbiome_course_data), a genome-scale metabolic model of an organism or community that the file does not name: 3 reactions and 2 genes.
The model file names no subsystems; reactions are grouped by the subsystem or pathway that their identifiers have in BiGG, VMH, KEGG or MetaCyc, so a group may be only a fragment of its pathway.

- (S)-3-Methyl-2-oxopentanoate + L-Glutamate ⇌ 2-Oxoglutarate + L-Isoleucine in the cytosol. Branched-chain-amino-acid transaminase, encoded by k141_52_99.
- (S)-3-Methyl-2-oxopentanoate + CoA + 4 H+ + NAD+ → CO2 + 2-methylbutanoyl-CoA + NADH in the cytosol. OIVD2E, no gene assigned.
- 3-Methyl-2-oxobutanoate + CoA + Oxidized ferredoxin → CO2 + Reduced ferredoxin + H+ + Isobutyryl-CoA in the cytosol. VOR2bE, encoded by k141_71_11.

Genes: k141_52_99, k141_71_11

Subsystem: Stickland Reaction